Cyanoamino acid metabolism in Christensenella minuta
Subsystem of 626937.26 (emmamglass/ProbioticsAndWomensHealth), a genome-scale metabolic model of Christensenella minuta. It holds 6 reactions and 10 genes.
The model file names no subsystems; reactions are grouped by the subsystem or pathway that their identifiers have in BiGG, VMH, KEGG or MetaCyc, so a group may be only a fragment of its pathway.
The model names genes by KEGG entries, such as noa:BKM31_32915. These are probably homologs, not this organism's own genes.

- H2O + (R)-Prunasin <-> Mandelonitrile + ALPHA-D-GLUCOSE in the cytosol. (R)-Prunasin beta-D-glucohydrolase (EC 3.2.1.118), encoded by noa:BKM31_32915 or cmiu:B1H56_01230 or now:GBF35_11770 or fpsz:AMR72_08465 or mfol:DXT68_14260 or cmiu:B1H56_08870 or cmiu:B1H56_01210.
- (R)-Prunasin + ALPHA-D-GLUCOSE <-> (R)-Amygdalin + H2O in the cytosol. amygdalin beta-glucosidase (EC 3.2.1.117), encoded by noa:BKM31_32915 or cmiu:B1H56_01230 or now:GBF35_11770 or fpsz:AMR72_08465 or mfol:DXT68_14260 or cmiu:B1H56_08870 or cmiu:B1H56_01210.
- alpha-Aminopropiononitrile + 2 H2O + H+ <-> NH3 + D-Alanine in the cytosol. alpha-Aminopropiononitrile aminohydrolase (EC 3.5.5.1), encoded by gms:SOIL9_79060.
- 4-Amino-4-cyanobutanoic acid + 2 H2O <-> D-Glutamate + NH3 in the cytosol. gamma-Amino-gamma-cyanobutanoate aminohydrolase (EC 3.5.5.1), encoded by gms:SOIL9_79060.
- L-3-Cyanoalanine + L-Glutamate <-> gamma-Glutamyl-beta-cyanoalanine + H2O in the cytosol. (5-Glutamyl)-peptide:amino-acid 5-glutamyltransferase (EC 2.3.2.2), encoded by hpaz:K756_11830.
- Formamide + H2O -> NH3 + Formate in the cytosol. Formamidase (EC 3.5.1.49), encoded by reh:H16_B0476.

Genes: noa:BKM31_32915, cmiu:B1H56_01230, now:GBF35_11770, fpsz:AMR72_08465, mfol:DXT68_14260, cmiu:B1H56_08870, cmiu:B1H56_01210, gms:SOIL9_79060, hpaz:K756_11830, reh:H16_B0476